Inorganic Ion Transport and Metabolism in an organism or community that the file does not name
Subsystem of 997 (emmaatlls/git_repository), a genome-scale metabolic model of an organism or community that the file does not name. It holds 3 reactions.
The model file names no subsystems; reactions are grouped by the subsystem or pathway that their identifiers have in BiGG, VMH, KEGG or MetaCyc, so a group may be only a fragment of its pathway.

- 4 Fe2+ + 4 H+ + O2 -> 4 Iron (Fe3+) + 2 H2O in the cytosol. Ferroxidase (EC 1.16.3.1), no gene assigned. Rhea 11148, 11149; KEGG R00078; MetaNetX MNXR99561.
- Ammonium [periplasm] <-> Ammonium [cytosol]. Ammonia reversible transport (periplasm), spontaneous (no gene). Rhea 28747, 28748; MetaNetX MNXR101950.
- O2 [periplasm] <-> O2 [cytosol]. O2 transport via diffusion (periplasm), spontaneous (no gene). MetaNetX MNXR102090.